Aminobenzoate degradation in Bacillus atrophaeus str Dugway
Subsystem of AGORA2 Bacillus atrophaeus str Dugway, a genome-scale metabolic model of Bacillus atrophaeus str Dugway, version 2.01. It holds 4 reactions and 9 genes.

1. 4 hydroxybenzoate carboxy lyase phenol forming (4HBZCL)
   4-hydroxybenzoate + H+ <=> CO2 + Phenol  (cytosol)
   Genes: BATR_RS07410 or WP_003327937.1
   MetaNetX MNXR7063

2. 4-Nitrophenyl phosphate phosphohydrolase (4NTPPH2), EC 3.1.3.1, 3.1.3.2, 3.1.3.41
   4-nitrophenyl phosphate(2-) + H2O => H+ + phosphate + 4-Hydroxynitrobenzene, p-Nitrophenol  (cytosol)
   Genes: BATR_RS20520 or WP_003327981.1 or WP_034718108.1 or WP_003327819.1 or BATR_RS11760
   MetaNetX MNXR6332

3. Acylamide aminohydrolase (BZAMAH), EC 3.5.1.4
   Benzamide + H2O => benzoate + Ammonium  (cytosol)
   Genes: BATR_RS08695
   MetaNetX MNXR93869

4. Mandelonitrile benzaldehyde-lyase (MNBZALDL)
   Benzaldehyde cyanohydrin <=> Benzaldehyde + hydrogen cyanide  (cytosol)
   Genes: WP_003325673.1

Genes: BATR_RS07410, WP_003327937.1, BATR_RS20520, WP_003327981.1, WP_034718108.1, WP_003327819.1, BATR_RS11760, BATR_RS08695, WP_003325673.1